Model Exported from COBRA Toolbox (emilpaulitz/PCM): MetaCyc:L-glutamate degradation IV
Organism: Arabidopsis thaliana
3 reactions and 12 genes.

reaction | equation | compartment | EC | gene rule | PMID
succinate-semialdehyde:NAD+ oxidoreductase | H2O, water + NAD+ + Succinate semialdehyde -> NADH + H+, proton + Succinate | chloroplast | 1.2.1.16, 1.2.1.24 | Potri.016G102000 or Potri.010G174000 or Potri.008G081900 | -
4-aminobutanoate:2-oxoglutarate aminotransferase | alpha-Ketoglutarate, 2-Oxoglutarate + H+, proton + 4-Aminobutanoate <-> Glutamate + Succinate semialdehyde | chloroplast | 2.6.1.19 | Potri.016G018500 or Potri.006G020900 | -
L-glutamate 1-carboxy-lyase (4-aminobutanoate-forming) | Glutamate + H+, proton -> CO2, carbon dioxide + 4-Aminobutanoate | chloroplast | 4.1.1.15 | Potri.T059300 or Potri.010G100500 or Potri.T059200 or Potri.008G141100 or Potri.004G075300 or Potri.004G075200 or Potri.012G039000 | -

Genes: Potri.016G102000, Potri.010G174000, Potri.008G081900, Potri.016G018500, Potri.006G020900, Potri.T059300, Potri.010G100500, Potri.T059200, Potri.008G141100, Potri.004G075300, Potri.004G075200, Potri.012G039000